AGORA2 Streptococcus agalactiae MRI Z1 218: Phenylalanine metabolism
Organism: Streptococcus agalactiae MRI Z1 218
11 reactions and 15 genes.

1. 3-deoxy-D-arabino-heptulosonate 7-phosphate synthetase (DDPA), EC 4.1.2.15
   D-Erythrose 4-phosphate + Water + Phosphoenolpyruvate => 2-Dehydro-3-deoxy-D-arabino-heptonate 7-phosphate + hydrogenphosphate  (cytosol)
   Genes: unknown genes and SAG0166_RS0101040

2. 3-dehydroquinate synthase (DHQS), EC 4.2.3.4
   2-Dehydro-3-deoxy-D-arabino-heptonate 7-phosphate => 3-Dehydroquinate + hydrogenphosphate  (cytosol)
   Genes: WP_001195725.1 or SAG0166_RS0105835

3. 3-dehydroquinate dehydratase, irreversible (DHQTi), EC 4.2.1.10
   3-Dehydroquinate => 3-Dehydroshikimate + Water  (cytosol)
   Genes: SAG0166_RS0105830

4. shikimate dehydrogenase (SHK3Dr), EC 1.1.1.25
   3-Dehydroshikimate + proton + Nicotinamide adenine dinucleotide phosphate - reduced <=> Nicotinamide adenine dinucleotide phosphate + Shikimate  (cytosol)
   Genes: SAG0166_RS0101010 or WP_001086864.1

5. shikimate kinase (SHKK), EC 2.7.1.71
   ATP + Shikimate => ADP + proton + Shikimate 5-phosphate  (cytosol)
   Genes: 1154881.3.559_1.peg

6. 3-phosphoshikimate 1-carboxyvinyltransferase (PSCVT), EC 2.5.1.19
   Phosphoenolpyruvate + Shikimate 5-phosphate <=> 5-O-(1-Carboxyvinyl)-3-phosphoshikimate + hydrogenphosphate  (cytosol)
   Genes: 1154881.3.558_6.peg

7. chorismate synthase (CHORS), EC 4.2.3.5
   5-O-(1-Carboxyvinyl)-3-phosphoshikimate => chorismate + hydrogenphosphate  (cytosol)
   Genes: 1154881.3.1149_9.peg

8. chorismate mutase (CHORM), EC 5.4.99.5
   chorismate => Prephenate  (cytosol)
   Genes: 1154881.3.1631_10.peg or 1154881.3.1958_10.peg

9. L-arogenate:2-oxoglutarate aminotransferase (LARGNAT), EC 2.6.1.57
   L-Arogenate + Oxaloacetate <=> L-aspartate + Prephenate  (cytosol)
   Genes: 1154881.3.1617_21.peg or 1154881.3.2018_18.peg

10. Phenylalanine Transaminase (PHETA1), EC 2.6.1.1, 2.6.1.42, 2.6.1.5, 2.6.1.57, 2.6.1.58, 2.6.1.9
   2-Oxoglutarate + L-phenylalanine <=> L-glutamate + keto-phenylpyruvate  (cytosol)
   Genes: 1154881.3.1617_21.peg or 1154881.3.2018_18.peg

11. L-Phenylalanine Carboxy-Lyase (PHYCBOXL), EC 4.1.1.28, 4.1.1.53
   proton + L-phenylalanine => Carbon dioxide + 2-phenylethanamine  (cytosol)
   Genes: WP_000019267.1 or SAG0166_RS0108900

Genes: 1154881.3.1631_10.peg, 1154881.3.1958_10.peg, 1154881.3.1149_9.peg, SAG0166_RS0101040, WP_001195725.1, SAG0166_RS0105835, SAG0166_RS0105830, 1154881.3.1617_21.peg, 1154881.3.2018_18.peg, WP_000019267.1, SAG0166_RS0108900, 1154881.3.558_6.peg, SAG0166_RS0101010, WP_001086864.1, 1154881.3.559_1.peg